Cardiolipin Biosynthesis CL(i-12:0/i-12:0/19:0/i-19:0) (SMP0375967)

Organism: Homo sapiens
Category: Metabolite Pathway / Metabolic

Summary
Cardiolipin (CL) is an important component of the inner mitochondrial membrane where it constitutes about 20% of the total lipid composition. It is essential for the optimal function of numerous enzymes that are involved in mitochondrial energy metabolism (Wikipedia). Cardiolipin biosynthesis occurs mainly in the mitochondria, but there also exists an alternative synthesis route for CDP-diacylglycerol that takes place in the endoplasmic reticulum. This second route may supplement this pathway. All membrane-localized enzymes are coloured dark green in the image. First, dihydroxyacetone phosphate (or glycerone phosphate) from glycolysis is used by the cytosolic enzyme glycerol-3-phosphate dehydrogenase [NAD(+)] to synthesize sn-glycerol 3-phosphate. Second, the mitochondrial outer membrane enzyme glycerol-3-phosphate acyltransferase esterifies an acyl-group to the sn-1 position of sn-glycerol 3-phosphate to form 1-acyl-sn-glycerol 3-phosphate (lysophosphatidic acid or LPA). Third, the enzyme 1-acyl-sn-glycerol-3-phosphate acyltransferase converts LPA into phosphatidic acid (PA or 1,2-diacyl-sn-glycerol 3-phosphate) by esterifying an acyl-group to the sn-2 position of the glycerol backbone. PA is then transferred to the inner mitochondrial membrane to continue cardiolipin synthesis. Fourth, magnesium-dependent phosphatidate cytidylyltransferase catalyzes the conversion of PA into CDP-diacylglycerol. Fifth, CDP-diacylglycerol--glycerol-3-phosphate 3-phosphatidyltransferase synthesizes phosphatidylglycerophosphate (PGP). Sixth, phosphatidylglycerophosphatase and protein-tyrosine phosphatase dephosphorylates PGP to form phosphatidylglycerol (PG). Last, cardiolipin synthase catalyzes the synthesis of cardiolipin by transferring a phosphatidyl group from a second CDP-diacylglycerol to PG. It requires a divalent metal cation cofactor.

Proteins
Glycerol-3-phosphate dehydrogenase [NAD(+)], cytoplasmic (GPD1, P21695); 1-Acyl-sn-glycerol-3-phosphate acyltransferase epsilon (AGPAT5, Q9NUQ2); Phosphatidate cytidylyltransferase 2 (CDS2, O95674); CDP-diacylglycerol--glycerol-3-phosphate 3-phosphatidyltransferase, mitochondrial (PGS1, Q32NB8); Phosphatidylglycerophosphatase and protein-tyrosine phosphatase 1 (PTPMT1, Q8WUK0); Cardiolipin synthase (CRLS1, Q9UJA2); Glycerol-3-phosphate acyltransferase

Genes in the diagram
GPAM

Metabolites
CDP-DG(i-12:0/i-12:0); Coenzyme A; Cytidine monophosphate; Cytidine triphosphate; Dihydroxyacetone phosphate; Glycerol 3-phosphate; Hydrogen Ion; Isododecanoyl-CoA; LysoPA(i-12:0/0:0); NAD; NADH; PA(i-12:0/i-12:0); PG(16:0/16:0); PGP(i-12:0/i-12:0); Phosphate; Pyrophosphate; Water

Reactions among these elements
1. Dihydroxyacetone phosphate + NADH => Glycerol 3-phosphate + NAD; catalysed by Glycerol-3-phosphate dehydrogenase [NAD(+)], cytoplasmic (GPD1)
2. Isododecanoyl-CoA + Glycerol 3-phosphate => Coenzyme A + LysoPA(i-12:0/0:0); catalysed by Glycerol-3-phosphate acyltransferase (GPAM)
3. LysoPA(i-12:0/0:0) + Isododecanoyl-CoA => PA(i-12:0/i-12:0) + Coenzyme A; catalysed by 1-Acyl-sn-glycerol-3-phosphate acyltransferase epsilon (AGPAT5)
4. Cytidine triphosphate + PA(i-12:0/i-12:0) => Pyrophosphate + CDP-DG(i-12:0/i-12:0); catalysed by Phosphatidate cytidylyltransferase 2 (CDS2)
5. CDP-DG(i-12:0/i-12:0) + Glycerol 3-phosphate => PGP(i-12:0/i-12:0) + Cytidine monophosphate; catalysed by CDP-diacylglycerol--glycerol-3-phosphate 3-phosphatidyltransferase, mitochondrial (PGS1)

References
PMID 16678169, PMID 21173190, PMID 22409430, PMID 18238778, PMID 16460752, PMID 24549054, PMID 7772607, PMID 14702039, PMID 17974005